Lysine biosynthesis in Anaeromyxobacter dehalogenans
Subsystem of Anaeromyxobacter dehalogenans 2CP-C (ModelSEED/ProjectNotebooks), a genome-scale metabolic model of Anaeromyxobacter dehalogenans. It holds 11 reactions and 10 genes.
The model file names no subsystems; reactions are grouped by the subsystem or pathway that their identifiers have in BiGG, VMH, KEGG or MetaCyc, so a group may be only a fragment of its pathway.

1. rxn03012, EC 3.5.99.-
   L-2-Amino-6-oxopimelate => H+ + tetrahydrodipicolinate + H2O  (cytosol)
   Genes: none (spontaneous)

2. 2,3,4,5-Tetrahydrodipicolinate:NADP+ oxidoreductase, EC 1.3.1.26
   NADP + tetrahydrodipicolinate <=> Dihydrodipicolinate + NADPH + H+  (cytosol)
   Genes: peg_4054

3. Succinyl-CoA:2,3,4,5-tetrahydropyridine-2,6-dicarboxylate, EC 2.3.1.117
   Succinyl-CoA + tetrahydrodipicolinate + H2O <=> N-Succinyl-L-2-amino-6-oxopimelate + CoA  (cytosol)
   Genes: peg_3817

4. N-Succinyl-L-2,6-diaminoheptanedioate:2-ocoglytarate, EC 2.6.1.17
   2-Oxoglutarate + N-Succinyl-L-2,6-diaminopimelate <=> L-Glutamate + N-Succinyl-L-2-amino-6-oxopimelate  (cytosol)
   Genes: peg_3818

5. 2-Hydroxybutane-1,2,4-tricarboxylate 2-oxoglutarate-lyase, EC 2.3.3.14, 4.1.3.21
   2-Oxoglutarate + Acetyl-CoA + H2O => H+ + Homocitrate + CoA  (cytosol)
   Genes: peg_1431

6. N6-Acetyl-LL-2,6-diaminoheptanedioate amidohydrolase, EC 3.5.1.47
   N-acetyl-LL-2,6-diaminopimelate + H2O <=> LL-2,6-Diaminopimelate + Acetate  (cytosol)
   Genes: peg_3162

7. N-Succinyl-LL-2,6-diaminoheptanedioate amidohydrolase, EC 3.5.1.18
   N-Succinyl-L-2,6-diaminopimelate + H2O <=> LL-2,6-Diaminopimelate + Succinate  (cytosol)
   Genes: peg_3816

8. LL-2,6-Diaminoheptanedioate 2-epimerase, EC 5.1.1.7
   LL-2,6-Diaminopimelate <=> meso-2,6-Diaminopimelate  (cytosol)
   Genes: peg_568

9. meso-2,6-Diaminoheptanedioate carboxy-lyase, EC 4.1.1.20
   H+ + meso-2,6-Diaminopimelate => L-Lysine + CO2  (cytosol)
   Genes: peg_4056

10. UDP-N-acetylmuramoyl-L-alanyl-D-glutamate:meso-2,6-, EC 6.3.2.13
   ATP + UDP-N-acetylmuramoyl-L-alanyl-D-glutamate + meso-2,6-Diaminopimelate => Phosphate + H+ + ADP + UDP-N-acetylmuramoyl-L-alanyl-D-gamma-glutamyl-meso-2-6-diaminopimelate  (cytosol)
   Genes: peg_3754

11. UDP-N-acetylmuramoyl-L-alanyl-D-glutamyl-meso-2,6-, EC 6.3.2.10, 6.3.2.15
   ATP + Ala-Ala + UDP-N-acetylmuramoyl-L-alanyl-D-gamma-glutamyl-meso-2-6-diaminopimelate => Phosphate + UDP-N-acetylmuramoyl-L-alanyl-D-glutamyl-6-carboxy-L-lysyl-D-alanyl- D-alanine + H+ + ADP  (cytosol)
   Genes: peg_3755